Cardiolipin Biosynthesis CL(16:0/16:0/20:0/20:4(5Z,8Z,11Z,14Z)) (SMP0083444, PW084462)

Organism: Caenorhabditis elegans
Category: Metabolite Pathway / Metabolic

Reactions:
1. NADH + Dihydroxyacetone phosphate + Hydrogen Ion => NAD + Glycerol 3-phosphate; catalysed by Glycerol-3-phosphate dehydrogenase [NAD(+)], cytoplasmic (gpdh-2)
2. Palmityl-CoA + Glycerol 3-phosphate => Coenzyme A + LPA(16:0/0:0); catalysed by Probable glycerol-3-phosphate acyltransferase, mitochondrial (acl-6)
3. Palmityl-CoA + LPA(16:0/0:0) => Coenzyme A + PA(16:0/16:0); catalysed by Putative 1-acyl-sn-glycerol-3-phosphate acyltransferase acl-1 (acl-1)
4. Transport: PA(16:0/16:0) [Mitochondrial Outer Membrane] => PA(16:0/16:0) [Mitochondrial Inner Membrane]
5. Cytidine triphosphate + PA(16:0/16:0) => Pyrophosphate + CDP-DG(16:0/16:0); catalysed by Phosphatidate cytidylyltransferase (cdgs-1); EC 2.7.7.41
6. Glycerol 3-phosphate + CDP-DG(16:0/16:0) => Cytidine monophosphate + PGP(16:0/16:0); catalysed by CDP-diacylglycerol--glycerol-3-phosphate 3-phosphatidyltransferase (pgs-1); EC 2.7.8.5
7. Water + PGP(16:0/16:0) => PG(16:0/16:0) + Phosphate; catalysed by Uncharacterized protein (F13D11.3)
8. PG(16:0/16:0) + CDP-DG(20:0/20:4(5Z,8Z,11Z,14Z)) => Cytidine monophosphate + CL(16:0/16:0/20:0/20:4(5Z,8Z,11Z,14Z)); catalysed by Probable cardiolipin synthase (CMP-forming) (crls-1)

Linked pathways:
Glycolysis via Dihydroxyacetone phosphate

Proteins:
Probable glycerol-3-phosphate dehydrogenase 2 (gpdh-2, P34517); Probable cardiolipin synthase (CMP-forming) (crls-1, O01916); Uncharacterized protein (F13D11.3, Q19388); CDP-diacylglycerol--glycerol-3-phosphate 3-phosphatidyltransferase (pgs-1, Q9BL79); Phosphatidate cytidylyltransferase (cdgs-1, P53439); Putative 1-acyl-sn-glycerol-3-phosphate acyltransferase acl-1 (acl-1, Q93841); Probable glycerol-3-phosphate acyltransferase, mitochondrial (acl-6, Q22949)

Metabolites:
CDP-DG(16:0/16:0); CDP-DG(20:0/20:4(5Z,8Z,11Z,14Z)); CL(16:0/16:0/20:0/20:4(5Z,8Z,11Z,14Z)); Coenzyme A; Cytidine monophosphate; Cytidine triphosphate; Dihydroxyacetone phosphate; Glycerol 3-phosphate; Hydrogen Ion; LPA(16:0/0:0); NAD; NADH; PA(16:0/16:0); PG(16:0/16:0); PGP(16:0/16:0); Palmityl-CoA; Phosphate; Pyrophosphate; Water

Summary:
Cardiolipin (CL) is an important component of the inner mitochondrial membrane where it constitutes about 20% of the total lipid composition. It is essential for the optimal function of numerous enzymes that are involved in mitochondrial energy metabolism (Wikipedia). Cardiolipin biosynthesis occurs mainly in the mitochondria, but there also exists an alternative synthesis route for CDP-diacylglycerol that takes place in the endoplasmic reticulum. This second route may supplement this pathway. All membrane-localized enzymes are coloured dark green in the image. First, dihydroxyacetone phosphate (or glycerone phosphate) from glycolysis is used by the cytosolic enzyme glycerol-3-phosphate dehydrogenase [NAD(+)] to synthesize sn-glycerol 3-phosphate. Second, the mitochondrial outer membrane enzyme glycerol-3-phosphate acyltransferase esterifies an acyl-group to the sn-1 position of sn-glycerol 3-phosphate to form 1-acyl-sn-glycerol 3-phosphate (lysophosphatidic acid or LPA). Third, the enzyme 1-acyl-sn-glycerol-3-phosphate acyltransferase converts LPA into phosphatidic acid (PA or 1,2-diacyl-sn-glycerol 3-phosphate) by esterifying an acyl-group to the sn-2 position of the glycerol backbone. PA is then transferred to the inner mitochondrial membrane to continue cardiolipin synthesis. Fourth, magnesium-dependent phosphatidate cytidylyltransferase catalyzes the conversion of PA into CDP-diacylglycerol. Fifth, CDP-diacylglycerol--glycerol-3-phosphate 3-phosphatidyltransferase synthesizes phosphatidylglycerophosphate (PGP). Sixth, phosphatidylglycerophosphatase and protein-tyrosine phosphatase dephosphorylates PGP to form phosphatidylglycerol (PG). Last, cardiolipin synthase catalyzes the synthesis of cardiolipin by transferring a phosphatidyl group from a second CDP-diacylglycerol to PG.

References:
PMID 22409430, PMID 28978773, PMID 26121959, PMID 7906398, PMID 9851916, PMID 24449268